One subsystem of 161.90 (emmamglass/Bacterial_Pathogens_GENRE_Database), a genome-scale metabolic model of Treponema pallidum subsp. pallidum: 12 reactions and 10 genes.
The model file names no subsystems; reactions are grouped by the subsystem or pathway that their identifiers have in BiGG, VMH, KEGG or MetaCyc, so a group may be only a fragment of its pathway.
The model names genes by KEGG entries, such as tpa:TP_0568. These are probably homologs, not this organism's own genes.

- 2-Keto-3-deoxy-6-phosphogluconate <-> Glyceraldehyde3-phosphate + Pyruvate in the cytosol. 2-Dehydro-3-Deoxy-D-Gluconate-6-Phosphate D-Glyceraldehyde-3-Phosphate-Lyase (EC 4.1.2.-, 4.1.2.14), encoded by tpa:TP_0568.
- deoxyribose-5-phosphate <-> Acetaldehyde + Glyceraldehyde3-phosphate in the cytosol. 2-Deoxy-D-Ribose-5-Phosphate Acetaldehyde-Lyase (D-Glyceraldehyde-3-Phosphate-Forming) (EC 4.1.2.4), encoded by tpa:TP_0264.
- D-Xylulose5-phosphate + alpha-D-Ribose 5-phosphate <-> Sedoheptulose7-phosphate + Glyceraldehyde3-phosphate in the cytosol. Transketolase (EC 2.2.1.1), encoded by tpo:TPAMA_0560.
- D-Xylulose5-phosphate + D-Erythrose4-phosphate <-> Glyceraldehyde3-phosphate + 6-O-phosphonato-beta-D-fructofuranose in the cytosol. D-Fructose 6-phosphate:D-glyceraldehyde-3-phosphate glycolaldehyde transferase (EC 2.2.1.1), encoded by tpo:TPAMA_0560.
- Glyceraldehyde3-phosphate + Sedoheptulose7-phosphate <-> D-Erythrose4-phosphate + 6-O-phosphonato-beta-D-fructofuranose in the cytosol. TRANSALDOL-RXN (EC 2.2.1.2), no gene assigned.
- Ribose 1-phosphate <-> alpha-D-Ribose 5-phosphate in the cytosol. Phosphoglucomutase (EC 5.4.2.2, 5.4.2.7), encoded by tpa:TP_0642.
- NADP + beta-D-Glucose 6-phosphate <-> 6-phospho-D-glucono-1-5-lactone + NADPH + H+ in the cytosol. 6-phosphoglucose dehydrogenase (EC 1.1.1.49), encoded by tpa:TP_0478.
- H2O + 6-phospho-D-glucono-1-5-lactone <-> H+ + 6-Phospho-D-gluconate in the cytosol. 6-Phosphogluconolactonase (EC 3.1.1.31), encoded by tpw:TPANIC_0477.
- 6-Phospho-D-gluconate + NADP <-> NADPH + CO2 + D-Ribulose5-phosphate in the cytosol. Phosphogluconate Dehydrogenase (Decarboxylating) (EC 1.1.1.351, 1.1.1.44), encoded by tpa:TP_0331.
- D-Ribulose5-phosphate <-> D-Xylulose5-phosphate in the cytosol. Erythrose-4-Phosphate Epimerase (EC 5.1.3.1), encoded by tpa:TP_0945.
- ribose-5-phosphate <-> D-Ribulose5-phosphate in the cytosol. 5-phosphoribose isomerase (EC 5.3.1.6), encoded by tpu:TPADAL_0616.
- ATP + ribose-5-phosphate <-> AMP + H+ + PRPP in the cytosol. 5-phosphoribose pyrophosphorylase (EC 2.7.6.1), encoded by tpa:TP_0294.

Subsystem: Pentose phosphate pathway